Pathway: Biotin metabolism - Streptococcus dysgalactiae subsp. equisimilis AC-2713
KEGG pathway sdc00780
Organism: Streptococcus dysgalactiae subsp. equisimilis AC-2713 (Prokaryotes > Bacteria > Bacilli > Streptococcus)
Derived from the reference map by orthology, which does not show that the pathway is active here.
Class: Metabolism > Metabolism of cofactors and vitamins

## Pimeloyl-ACP biosynthesis, BioC-BioH pathway, malonyl-ACP => pimeloyl-ACP (module M00572, partly present)
(1) Malonyl-[acyl-carrier protein] => Malonyl-[acp] methyl ester. Reaction R09543. No gene is listed for this step.
(2) Malonyl-[acp] methyl ester => 3-Ketoglutaryl-[acp] methyl ester. Malonyl-[acp] methyl ester + Malonyl-[acyl-carrier protein] <=> 3-Ketoglutaryl-[acp] methyl ester + CO2 + Acyl-carrier protein (R10115, EC 2.3.1.179). Catalysed by 3-oxoacyl-[acyl-carrier-protein] synthase II: fabF (SDSE_1897).
(3) 3-Ketoglutaryl-[acp] methyl ester => 3-Hydroxyglutaryl-[acp] methyl ester. 3-Ketoglutaryl-[acp] methyl ester + NADPH + H+ <=> 3-Hydroxyglutaryl-[acp] methyl ester + NADP+ (R10116, EC 1.1.1.100). Catalysed by 3-oxoacyl-[acyl-carrier protein] reductase: fabG (SDSE_1898), fabG (SDSE_0499).
(4) 3-Hydroxyglutaryl-[acp] methyl ester => Enoylglutaryl-[acp] methyl ester. 3-Hydroxyglutaryl-[acp] methyl ester <=> Enoylglutaryl-[acp] methyl ester + H2O (R10117, EC 4.2.1.59). Catalysed by 3-hydroxyacyl-[acyl-carrier-protein] dehydratase: fabZ (SDSE_1895).
(5) Enoylglutaryl-[acp] methyl ester => Glutaryl-[acp] methyl ester. Reaction R10118. No gene is listed for this step.
(6) Glutaryl-[acp] methyl ester => 3-Ketopimeloyl-[acp] methyl ester. Glutaryl-[acp] methyl ester + Malonyl-[acyl-carrier protein] <=> 3-Ketopimeloyl-[acp] methyl ester + CO2 + Acyl-carrier protein (R10119, EC 2.3.1.179). Catalysed by 3-oxoacyl-[acyl-carrier-protein] synthase II: fabF.
(7) 3-Ketopimeloyl-[acp] methyl ester => 3-Hydroxypimeloyl-[acp] methyl ester. 3-Ketopimeloyl-[acp] methyl ester + NADPH + H+ <=> 3-Hydroxypimeloyl-[acp] methyl ester + NADP+ (R10120, EC 1.1.1.100). Catalysed by 3-oxoacyl-[acyl-carrier protein] reductase: fabG.
(8) 3-Hydroxypimeloyl-[acp] methyl ester => Enoylpimeloyl-[acp] methyl ester. 3-Hydroxypimeloyl-[acp] methyl ester <=> Enoylpimeloyl-[acp] methyl ester + H2O (R10121, EC 4.2.1.59). Catalysed by 3-hydroxyacyl-[acyl-carrier-protein] dehydratase: fabZ.
(9) Enoylpimeloyl-[acp] methyl ester => Pimeloyl-[acyl-carrier protein] methyl ester. Reaction R10122. No gene is listed for this step.
(10) Pimeloyl-[acyl-carrier protein] methyl ester => Pimeloyl-[acyl-carrier protein]. Reaction R09725. No gene is listed for this step.

## Further reactions
- Dethiobiotin => Biotin. Dethiobiotin + Sulfur donor + 2 S-Adenosyl-L-methionine + 2 e- + 2 H+ <=> Biotin + 2 L-Methionine + 2 5'-Deoxyadenosine (R01078, EC 2.8.1.6). Catalysed by biotin synthase: bioB (SDSE_0395).
- Biotin => Biotinyl-5'-AMP. ATP + Biotin <=> Diphosphate + Biotinyl-5'-AMP (R01074, EC 6.3.4.15). Catalysed by BirA family transcriptional regulator, biotin operon repressor / biotin---[acetyl-CoA-carboxylase] ligase: birA (SDSE_1453).
- Biotinyl-5'-AMP => Holo-[carboxylase]. Biotinyl-5'-AMP + Apo-[carboxylase] <=> AMP + Holo-[carboxylase] (R05145, EC 6.3.4.15). Catalysed by BirA family transcriptional regulator, biotin operon repressor / biotin---[acetyl-CoA-carboxylase] ligase: birA.
